One subsystem of Path2Models BMID000000140383, a genome-scale metabolic model of Pseudomonas syringae pv. tomato (strain DC3000): 2 reactions and 1 gene.
The model assigns no subsystems; reactions are grouped by the KEGG pathway of their KEGG reaction, so a group may be only a fragment of its pathway. Arrows are two-way because the pipeline did not curate directions.

1. retinol:NAD+ oxidoreductase, EC 1.1.1.1, 1.1.1.105
   H(+) + NADH(2-) + retinal ⇌ all-trans-retinol + NAD(+)  (intracellular)
   Genes: PSPTO_RS08165 [PSPTO_1558]

2. retinol: NADP+ oxidoreductase, EC 1.1.1.-, 1.1.1.105, 1.1.1.300
   H(+) + retinal + NADPH ⇌ all-trans-retinol + NADP(+)  (intracellular)
   Genes: PSPTO_RS08165 [PSPTO_1558]

Subsystem: Retinol metabolism